# De Novo Triacylglycerol Biosynthesis TG(21:0/a-13:0/i-19:0) (SMP0109619, PW110662)

Organism: Bos taurus
Category: Metabolic
Propagated by homology from PW036444

## Description
A triglyceride (TG, triacylglycerol, TAG, or triacylglyceride) is an ester derived from glycerol and three fatty acids. Triglycerides are the main constituents of body fat in humans and other animals, as well as vegetable fat. They are also present in the blood to enable the bidirectional transference of adipose fat and blood glucose from the liver, and are a major component of human skin oils (Wikipedia). De novo biosynthesis of triglycerides is also known as the phosphatidic acid pathway, and it is mainly associated with the liver and adipose tissue. All membrane-localized enzymes are coloured dark green in the image. First, dihydroxyacetone phosphate (or glycerone phosphate) from glycolysis is used by the cytosolic enzyme glycerol-3-phosphate dehydrogenase [NAD(+)] to synthesize sn-glycerol 3-phosphate. Second, the mitochondrial outer membrane enzyme glycerol-3-phosphate acyltransferase esterifies an acyl-group to the sn-1 position of sn-glycerol 3-phosphate to form 1-acyl-sn-glycerol 3-phosphate (lysophosphatidic acid or LPA). The next three steps are localized to the endoplasmic reticulum membrane. The enzyme 1-acyl-sn-glycerol-3-phosphate acyltransferase converts LPA into phosphatidic acid (1,2-diacyl-sn-glycerol 3-phosphate) by esterifying an acyl-group to the sn-2 position of the glycerol backbone. Next, magnesium-dependent phosphatidate phosphatase catalyzes the conversion of phosphatidic acid into diacylglycerol. Last, the enzyme diacylglycerol O-acyltransferase synthesizes triacylglycerol from diacylglycerol and a fatty acyl-CoA.

## Reactions and transport
1. NADH + Dihydroxyacetone phosphate + Hydrogen Ion => NAD + Glycerol 3-phosphate; catalysed by Glycerol-3-phosphate dehydrogenase [NAD(+)], cytoplasmic (GPD1)
2. Heneicosanoyl-CoA + Glycerol 3-phosphate => Coenzyme A + LPA(21:0/0:0); catalysed by Dihydroxyacetone phosphate acyltransferase (GNPAT)
3. Transport: LPA(21:0/0:0) [Mitochondrial Outer Membrane] => LPA(21:0/0:0) [Endoplasmic Reticulum Membrane]
4. Anteisotridecanoyl-CoA + LPA(21:0/0:0) => Coenzyme A + PA(21:0/a-13:0); catalysed by 1-acyl-sn-glycerol-3-phosphate acyltransferase alpha (AGPAT1)
5. Water + PA(21:0/a-13:0) => DG(21:0/a-13:0/0:0) + Phosphate; catalysed by Lipin 1 (LPIN1)
6. DG(21:0/a-13:0/0:0) + Isononadecanoyl-CoA => Coenzyme A + TG(21:0/a-13:0/i-19:0); catalysed by Diacylglycerol O-acyltransferase 1 (DGAT1)

## Linked pathways
Glycolysis via Dihydroxyacetone phosphate

## Proteins
Glycerol-3-phosphate dehydrogenase [NAD(+)], cytoplasmic (GPD1, Q5EA88); Dihydroxyacetone phosphate acyltransferase (GNPAT, A4IF87); Lipin 1 (LPIN1, E1BPE8); Diacylglycerol O-acyltransferase 1 (DGAT1, Q8MK44); 1-acyl-sn-glycerol-3-phosphate acyltransferase alpha (AGPAT1, Q95JH2)

## Metabolites
Anteisotridecanoyl-CoA; Coenzyme A; DG(21:0/a-13:0/0:0); Dihydroxyacetone phosphate; Glycerol 3-phosphate; Heneicosanoyl-CoA; Hydrogen Ion; Isononadecanoyl-CoA; LPA(21:0/0:0); NAD; NADH; PA(21:0/a-13:0); Phosphate; TG(21:0/a-13:0/i-19:0); Water

## References
PMID 8944226